1249654.3 (emmamglass/PATHGENN): Phenylalanine metabolism
Organism: Ehrlichia chaffeensis str. Osceola
4 reactions and 4 genes.
The model file names no subsystems; reactions are grouped by the subsystem or pathway that their identifiers have in BiGG, VMH, KEGG or MetaCyc, so a group may be only a fragment of its pathway.
The model names genes by KEGG entries, such as lagg:B0E33_10030. These are probably homologs, not this organism's own genes.

1. 2-phenylacetamide amidohydrolase (rxn32389_c), EC 3.5.1.4
   2-Phenylacetamide + H2O + H+ ⇌ PACT + NH3  (cytosol)
   Genes: lagg:B0E33_10030

2. 2,3-Dehydroadipyl-Coa Hydratase (rxn37816_c), EC 4.2.1.17
   (3S)-3-Hydroxyadipyl-CoA ⇌ 5-Carboxy-2-pentenoyl-CoA + H2O  (cytosol)
   Genes: dex:HWD60_13890

3. Caffeoyl-CoA O-methyltransferase (rxn33688_c), EC 2.1.1.104
   Caffeoyl-CoA + S-Adenosyl-L-methionine ⇌ Feruloyl-CoA + S-Adenosyl-homocysteine + H+  (cytosol)
   Genes: glj:GKIL_3369

4. Phenylalanine Transaminase (rxn38254_c), EC 2.6.1.1, 2.6.1.5, 2.6.1.57
   Phenylpyruvate + L-Glutamate ⇌ L-Phenylalanine + 2-Oxoglutarate  (cytosol)
   Genes: ech:ECH_0732

Genes: lagg:B0E33_10030, dex:HWD60_13890, glj:GKIL_3369, ech:ECH_0732